One subsystem of AGORA2 Bacillus cereus BAG3X2 1, a genome-scale metabolic model of Bacillus cereus BAG3X2 1, version 2.01: 19 reactions and 11 genes.

- alpha-Amino acid + H2O + NAD+ ⇌ 2-Oxocarboxylate + NADH + Ammonium in the cytosol. alpha-amino acid:NAD+ oxidoreductase (deaminating), encoded by IE3_RS07085 or WP_000171354.1.
- L-alanyl-L-aspartate + H2O ⇌ L-alanine + L-aspartate in the cytosol. Hydrolysis of L-alanyl-L-aspartate (EC 3.4.11.23), encoded by (WP_000628443.1 or IE3_RS26030 or IE3_RS01075 or IE3_RS19285) or IE3_RS03175 or (IE3_RS06865 or IE3_RS08535) or IE3_RS14865 or IE3_RS14360.
- L-alanyl-L-glutamine + H2O ⇌ L-alanine + L-glutamine in the cytosol. Hydrolysis of L-alanyl-L-glutamine (EC 3.4.11.23), encoded by (WP_000628443.1 or IE3_RS01075 or IE3_RS19285 or IE3_RS26030) or IE3_RS03175 or (IE3_RS06865 or IE3_RS08535) or IE3_RS14865 or IE3_RS14360.
- L-alanyl-L-glutamate + H2O ⇌ L-alanine + L-glutamate in the cytosol. Hydrolysis of L-alanyl-L-glutamate (EC 3.4.11.23), encoded by (WP_000628443.1 or IE3_RS26030 or IE3_RS19285 or IE3_RS01075) or IE3_RS03175 or (IE3_RS06865 or IE3_RS08535) or IE3_RS14865 or IE3_RS14360.
- L-alanylglycine + H2O ⇌ L-alanine + Glycine in the cytosol. Hydrolysis of L-alanylglycine (EC 3.4.11.23), encoded by (IE3_RS26030 or IE3_RS19285 or IE3_RS01075 or WP_000628443.1) or IE3_RS03175 or (IE3_RS08535 or IE3_RS06865) or IE3_RS14865 or IE3_RS14360.
- L-alanyl-L-histidine + H2O ⇌ L-alanine + L-histidine in the cytosol. Hydrolysis of L-alanyl-L-histidine (EC 3.4.11.23), encoded by (IE3_RS26030 or IE3_RS19285 or IE3_RS01075 or WP_000628443.1) or IE3_RS03175 or (IE3_RS06865 or IE3_RS08535) or IE3_RS14865 or IE3_RS14360.
- L-alanyl-L-leucine + H2O ⇌ L-alanine + L-leucine in the cytosol. Hydrolysis of L-alanyl-L-leucine (EC 3.4.11.23), encoded by (IE3_RS26030 or IE3_RS01075 or IE3_RS19285 or WP_000628443.1) or IE3_RS03175 or (IE3_RS08535 or IE3_RS06865) or IE3_RS14865 or IE3_RS14360.
- L-alanyl-L-threonine + H2O ⇌ L-alanine + L-threonine in the cytosol. Hydrolysis of L-alanyl-L-threonine (EC 3.4.11.23), encoded by (IE3_RS01075 or IE3_RS19285 or IE3_RS26030 or WP_000628443.1) or IE3_RS03175 or (IE3_RS08535 or IE3_RS06865) or IE3_RS14865 or IE3_RS14360.
- H2O + L-methionyl-L-alanine ⇌ L-alanine + L-methionine in the cytosol. Hydrolysis of L-methionyl-L-alanine (EC 3.4.11.23), encoded by (WP_000628443.1 or IE3_RS01075 or IE3_RS19285 or IE3_RS26030) or IE3_RS03175 or (IE3_RS06865 or IE3_RS08535) or IE3_RS14865 or IE3_RS14360.
- Glycyl-L-methionine + H2O ⇌ Glycine + L-methionine in the cytosol. Hydrolysis of Glycyl-L-methionine (EC 3.4.11.23), encoded by (WP_000628443.1 or IE3_RS26030 or IE3_RS19285 or IE3_RS01075) or IE3_RS03175 or (IE3_RS08535 or IE3_RS06865) or IE3_RS14865 or IE3_RS14360.
- Glycyl-L-asparagine + H2O ⇌ L-asparagine + Glycine in the cytosol. Hydrolysis of Glycyl-L-asparagine (EC 3.4.11.23), encoded by (WP_000628443.1 or IE3_RS19285 or IE3_RS01075 or IE3_RS26030) or IE3_RS03175 or (IE3_RS06865 or IE3_RS08535) or IE3_RS14865 or IE3_RS14360.
- Glycyl-L-aspartate + H2O ⇌ L-aspartate + Glycine in the cytosol. Hydrolysis of Glycyl-L-aspartate (EC 3.4.11.23), encoded by (WP_000628443.1 or IE3_RS26030 or IE3_RS01075 or IE3_RS19285) or IE3_RS03175 or (IE3_RS08535 or IE3_RS06865) or IE3_RS14865 or IE3_RS14360.
- Glycyl-L-glutamine + H2O ⇌ L-glutamine + Glycine in the cytosol. Hydrolysis of Glycyl-L-glutamine (EC 3.4.11.23), encoded by (WP_000628443.1 or IE3_RS26030 or IE3_RS19285 or IE3_RS01075) or IE3_RS03175 or (IE3_RS08535 or IE3_RS06865) or IE3_RS14865 or IE3_RS14360.
- Glycyl-L-glutamate + H2O ⇌ L-glutamate + Glycine in the cytosol. Hydrolysis of Glycyl-L-glutamate (EC 3.4.11.23), encoded by (WP_000628443.1 or IE3_RS01075 or IE3_RS19285 or IE3_RS26030) or IE3_RS03175 or (IE3_RS08535 or IE3_RS06865) or IE3_RS14865 or IE3_RS14360.
- Glycylleucine + H2O ⇌ Glycine + L-leucine in the cytosol. Hydrolysis of Glycylleucine (EC 3.4.11.2), encoded by (WP_000628443.1 or IE3_RS01075 or IE3_RS19285 or IE3_RS26030) or IE3_RS03175 or (IE3_RS06865 or IE3_RS08535) or IE3_RS14865 or IE3_RS14360.
- Glycylphenylalanine + H2O ⇌ Glycine + L-phenylalanine in the cytosol. Hydrolysis of Glycylphenylalanine (EC 3.4.11.2), encoded by (WP_000628443.1 or IE3_RS26030 or IE3_RS19285 or IE3_RS01075) or IE3_RS03175 or (IE3_RS08535 or IE3_RS06865) or IE3_RS14865 or IE3_RS14360.
- Glycylproline + H2O ⇌ Glycine + L-proline in the cytosol. Hydrolysis of Prolylglycine (EC 3.4.13.18), encoded by (WP_000628443.1 or IE3_RS26030 or IE3_RS01075 or IE3_RS19285) or IE3_RS03175 or (IE3_RS06865 or IE3_RS08535) or IE3_RS14865 or IE3_RS14360.
- Glycyl-L-tyrosine + H2O ⇌ Glycine + L-tyrosine in the cytosol. Hydrolysis of Glycyl-L-tyrosine (EC 3.4.11.23), encoded by (WP_000628443.1 or IE3_RS26030 or IE3_RS19285 or IE3_RS01075) or IE3_RS03175 or (IE3_RS06865 or IE3_RS08535) or IE3_RS14865 or IE3_RS14360.
- Gly-Cys + H2O → L-cysteine + Glycine in the cytosol. Gly-Cys aminopeptidase, encoded by (IE3_RS26030 or IE3_RS01075 or IE3_RS19285 or WP_000628443.1) or IE3_RS03175 or (IE3_RS06865 or IE3_RS08535) or IE3_RS14865 or IE3_RS14360.

Subsystem: Peptide metabolism